BiGGr 562_64249: Exchange and demand reactions
Organism: Escherichia coli (genome 562.64249)
337 reactions.

Boundary reactions, extracellular space, both ways: hydrogenphosphate; carbon dioxide; iron(3+); hydron; manganese(2+); iron(2+); D-glucopyranose; zinc(2+); magnesium(2+); cob(I)alamin(1-); calcium(2+); nickel(2+); copper(2+); selenate; cobalt(2+); water; molybdate; sulfate; ammonium; potassium(1+); sodium(1+); chloride; dioxygen; tungstate; selenite(2-).

Boundary reactions, extracellular space, leaves the system: L-methionine; L-methionine (S)-S-oxide; N-acetyl-D-glucosamine; cellobiose; (R)-carnitine; hypoxanthine; L-isoleucine zwitterion; choline; (S)-lactate; L-leucine zwitterion; D-gluconate; nitrate; L-ornithinium(1+); L-glutamine; L-proline; glycerol; D-mannopyranose; adenine; gamma-aminobutyric acid; acetate; 2-oxoglutarate(2-); L-alanine; L-argininium(1+); L-aspartate(1-); pyruvate; succinate(2-); thymidine; D-ribofuranose; L-tyrosine; cytidine; 2'-deoxycytidine; fumarate(2-); D-glucitol; L-glutamate(1-); guanine; biotinate; 1,4-butanediammonium; spermidine(3+); thymine; xanthosine; 1-(5-hydroxy-2-oxo-2,3-dihydroimidazol-4-yl)urea; uracil; L-valine zwitterion; 7H-xanthine; 2'-deoxyguanosine; aldehydo-L-arabinose; beta-D-fructofuranose; alpha-D-galactose; D-xylopyranose; 2'-deoxyuridine; formate; glycine; dihydrogen; L-lysinium(1+); L-serine; thiamine(1+); L-tryptophan zwitterion; 2'-deoxyinosine; FMN; glutathione disulfide(2-); trimethylamine N-oxide; acetaldehyde; melibiose; sucrose; alpha,alpha-trehalose; palmitoleate; (R)-lactate; myristoleate; hydrogen sulfide; glutathionate(1-); meso-2,6-diaminopimelic acid dizwitterion; N-acetyl-beta-neuraminate; adenosine 5'-monophosphate(2-); dihydroxyacetone; alpha-L-fucose; D-Methionine; L-tartrate(2-); taurine; Maltopentaose; D-glyceraldehyde; D-glucopyranuronate; NMN(-); carbamimidic acid; beta-D-fructofuranose 6-phosphate(2-); L-rhamnopyranose; tetradecanoate; glycolate; D-glucopyranose 6-phosphate(2-); 2-dehydro-3-deoxy-D-gluconate; S-methyl-L-methionine; galactarate(2-); L-idonate; 3H-indole; trans-3-coumarate; acetoacetate; N-acetyl-D-mannosamine; aldehydo-D-galacturonate; adenosine; inosine; sn-glycerol 3-phosphate(2-); butyrate; lactose; octadecanoate; nicotinate; 2'-deoxyadenosine; D-serine; alpha-D-glucosamine 6-phosphate(1-); cadaverine(2+); oleate; cyanate; D-galactonate; glycine betaine; sulfite; L-ascorbic acid; beta-alanine; agmatinium(2+); myo-inositol hexakisphosphate(12-); hydrogenphosphite; hexanoate; L-lyxopyranose; N-Acetylmuramate; decanoate; aldehydo-D-allose; octanoate; 4-(trimethylammonio)butanoate; L-xylulose; GDP(3-); GTP(4-); trimethylammonium; D-fructofuranuronate; Maltotriose; cobinamide; Aerobactin; Coprogen; methane; cobamamide; propionate; nitric oxide; Flavin adenine dinucleotide oxidized; methanol; Fe(III)dicitrate; Fe(III)hydroxamate; Ferrichrome; Fe-enterobactin; Generic ferrioxamine-Fe-III; 3'-AMP(2-); guanosine 3'-monophosphate(2-); 3'-UMP(2-); D-glycerate; (enterobacterial common antigen)x4 core oligosaccharide lipid A.

Boundary reactions, extracellular space, leaves the system: (R)-malate(2-); mercury(2+); ferroheme b(2-); methanesulfonate; 2',3'-cyclic AMP(1-); 2',3'-cyclic GMP(1-); 2',3'-cyclic UMP(1-); sulfonatoacetate; butane-1-sulfonate; ethanesulfonate; tyraminium; IMP(2-); Fe(III)hydoxamate, unloaded; 2,3-diaminopropionate; cadmium(2+); enterobactin; Ferrichrome minus Fe(III); L-cysteinylglycine zwitterion; N,N'-diacetylchitobiose; guanosine 5'-monophosphate(2-); hydrogen peroxide; uridine 5'-monophosphate(2-); pyridoxaminium(1+); fructosyllysine(1+); Phosphoethanolamine KDO(2)-lipid (A); Hepta-acylated core oligosaccharide lipid A (E. coli); ethanolaminium(1+); hexadecanoate; D-glucarate(2-); D-alanine; D-mannitol; maltose; (R)-pantothenate; L-asparagine; citrate(3-); (S)-malate(2-); nitrite; 2-ammonio-2-deoxy-D-glucopyranose; myo-inositol; L-phenylalanine zwitterion; L-threonine zwitterion; uridine; dodecanoate; D-ribofuranose 5-phosphate(2-); glycerol 2-phosphate(2-); Hepta-acylated KDO(2)-lipid (A); cytidine 5'-monophosphate(2-); Maltohexaose; cytosine; ethanol; glycerophosphatidylethanolamine; phenylacetaldehyde; L-histidine zwitterion; dimethyl sulfoxide; (S)-propane-1,2-diol; 3-phenylpropionate; N-acetyl-alpha-D-glucosamine 1-phosphate(2-); galactitol; 1-phosphonato-alpha-D-glucuronate(3-); O-phosphonato-L-threonine(2-); formaldehyde; pyridoxine; N-acetyl-alpha-D-galactosamine; sulfur dioxide; dimethyl sulfide; N-acetyl-alpha-D-galactosamine 1-phosphate(2-); hydrogen cyanide; O(4)-phosphonatotyrosine(2-); UDP-N-acetyl-alpha-D-glucosamine(2-); UDP-N-acetyl-alpha-D-galactosamine(2-); UDP-alpha-D-glucose(2-); UDP-alpha-D-galactose(2-); UDP-alpha-D-glucuronate(3-); 1,4-alpha-D-glucan; O-phosphonato-L-serine(2-); 5'-xanthylate(2-); 2'-deoxyadenosine 5'-monophosphate(2-); 2'-deoxyinosine 5'-phosphate(2-); isethionate; arsenite(3-); thiocyanate; Ferric 2,3-dihydroxybenzoylserine; Ferroxamine minus Fe(3); choline alfoscerate; sn-glycero-3-phosphoglycerol(1-); 1-(sn-glycero-3-O-phosphonato)-1D-myo-inositol; sn-glycero-3-phosphoserine(1-); 2-phenylethanaminium; 3,4-dihydroxyphenylacetaldehyde; L-cysteine zwitterion; guanosine; orotate; 2-(alpha-D-mannosyl)-D-glycerate; L-methionine (R)-S-oxide; 2'-deoxyguanosine 5'-monophosphate(2-); (4-hydroxyphenyl)acetaldehyde; 3-(3-hydroxyphenyl)propanoate; alpha-D-mannose 6-phosphate(2-); Thiosulfate; dinitrogen oxide; Maltotetraose; D-alanyl-D-alanine zwitterion; dTMP(2-); (R)-lipoic acid; pyridoxal; D-glucopyranose 1-phosphate(2-); L-prolinylglycine zwitterion; beta-D-galactose; dUMP(2-); (R)-propane-1,2-diol; superoxide; alpha-D-galactose 1-phosphate(2-); 2'-deoxycytosine 5'-monophosphate(2-); 2',3'-cyclic CMP(1-); 3'-CMP(2-); 7H-purine-2,6,8-triol; shikimate; Coprogen unloaded (no Fe(III)); silver(1+); D-cysteine zwitterion; O-acetyl-L-serine; copper(1+); aerobactinate(3-); dopaminium(1+); D-tartrate(2-); L-galactonate; L-homoserine; (S)-carnitine; L-alanine-D-glutamate-meso-2,6-diaminoheptanedioate-D-alanine; 5-dehydro-D-gluconate; L-alanine-D-glutamate-meso-2,6-diaminoheptanedioate; psicosyllysine(1+); N-Acetyl-D-glucosamine(anhydrous)N-Acetylmuramic acid; propanal; L-alanyl-D-glutamate(1-); S-methyl-5-thio-D-ribofuranose; L-alanyl-L-glutamate(1-); tetracycline zwitterion; minocycline zwitterion; hydroquinone O-beta-D-glucopyranoside; D-xylonate; (2R,4S)-2-methyltetrahydrofuran-2,3,3,4-tetrol; doxorubicin; 3-sulfopropanediol(1-); caesium(1+); Fusidic acid; methylphosphonate(1-); chloramphenicol; novobiocin; 2-deoxy-D-glucopyranose.

Boundary reactions, extracellular space, leaves the system: 6-sulfo-alpha-D-quinovose(1-); N-(4-aminobenzoyl)-L-glutamate; rifampicin; 1-O-methyl-Beta-D-glucuronate; (-)-quinic acid; 3-hydroxypropionate.

Boundary reactions, cytosol, leaves the system: S-adenosyl-4-methylthio-2-oxobutanoate; 5-deoxy-D-ribose; oxamate; ammonioacetaldehyde; p-cresol; (2R,4S)-2-methyltetrahydrofuran-2,3,3,4-tetrol.